Fatty acid biosynthesis in Lactobacillus helveticus R0052
Subsystem of Lactobacillus helveticus R0052 (Tjmoutinho/Lactobacillus), a genome-scale metabolic model of Lactobacillus helveticus R0052. It holds 18 reactions and 5 genes.
The model file names no subsystems; reactions are grouped by the subsystem or pathway that their identifiers have in BiGG, VMH, KEGG or MetaCyc, so a group may be only a fragment of its pathway.

reaction | equation | compartment | EC | gene rule | PMID
rxn05324_c: Dodecanoyl-[acyl-carrier protein]:malonyl-CoA C-acyltransferase(decarboxylating, oxoacyl- and enoyl-reducing) | NADH + 2 H+ + (2E)-Dodecenoyl-[acp] => NAD + Dodecanoyl-ACP | cytosol | 1.3.1.9, 2.3.1.86 | 880633_._7_._peg_._1056 or 880633_._7_._peg_._145 | -
rxn05345_c: dodecanoyl-[acyl-carrier-protein]:malonyl-[acyl-carrier-protein] C-acyltransferase (decarboxylating) | Dodecanoyl-ACP + Malonyl-acyl-carrierprotein- => CO2 + 3-oxotetradecanoyl-acp + ACP | cytosol | 2.3.1.179, 2.3.1.180, 2.3.1.41 | 880633_._7_._peg_._135 and 880633_._7_._peg_._139 | -
rxn05458_c: [Acyl-carrier-protein] acetyltransferase | CoA + H+ + hexadecanoyl-acp <=> Palmitoyl-CoA + ACP | cytosol | - | 880633_._7_._peg_._137 | -
rxn05465_c: Malonyl-CoA:[acyl-carrier-protein] S-malonyltransferase | H+ + Malonyl-CoA + ACP <=> CoA + Malonyl-acyl-carrierprotein- | cytosol | 2.3.1.39, 2.3.1.85, 2.3.1.86 | 880633_._7_._peg_._137 | -
rxn05346_c: butyryl-[acyl-carrier protein]:malonyl-[acyl-carrier-protein] C-acyltransferase (decarboxylating) | Butyryl-ACP + Malonyl-acyl-carrierprotein- => CO2 + 3-Oxohexanoyl-[acp] + ACP | cytosol | 2.3.1.179, 2.3.1.180, 2.3.1.41 | 880633_._7_._peg_._135 and 880633_._7_._peg_._139 | -
rxn05349_c: acetyl-CoA:[acyl-carrier-protein] S-acetyltransferase | Acetyl-CoA + ACP <=> CoA + Acetyl-ACP | cytosol | 2.3.1.179, 2.3.1.180, 2.3.1.38 | 880633_._7_._peg_._135 and 880633_._7_._peg_._139 | -
rxn05347_c: Acyl-[acyl-carrier-protein]:malonyl-[acyl-carrier-protein] C-acyltransferase (decarboxylating) | Malonyl-acyl-carrierprotein- + Acetyl-ACP => CO2 + Acetoacetyl-ACP + ACP | cytosol | 2.3.1.179, 2.3.1.180, 2.3.1.41 | 880633_._7_._peg_._135 and 880633_._7_._peg_._139 | -
rxn05350_c: hexanoyl-[acyl-carrier protein]:malonyl-[acyl-carrier-protein] C-acyltransferase (decarboxylating) | H+ + Hexanoyl-ACP + Malonyl-acyl-carrierprotein- => CO2 + 3-oxooctanoyl-acp + ACP | cytosol | 2.3.1.179, 2.3.1.180, 2.3.1.41 | 880633_._7_._peg_._135 and 880633_._7_._peg_._139 | -
rxn05348_c: Decanoyl-[acyl-carrier protein]:malonyl-[acyl-carrier-protein] C-acyltransferase (decarboxylating) | Decanoyl-ACP + Malonyl-acyl-carrierprotein- => CO2 + 3-oxododecanoyl-acp + ACP | cytosol | 2.3.1.179, 2.3.1.180, 2.3.1.41 | 880633_._7_._peg_._135 and 880633_._7_._peg_._139 | -
rxn05344_c: Tetradecanoyl-[acyl-carrier protein]:malonyl-[acyl-carrier-protein] C-acyltransferase (decarboxylating) | Myristoyl-ACP + Malonyl-acyl-carrierprotein- => CO2 + 3-oxohexadecanoyl-acp + ACP | cytosol | 2.3.1.179, 2.3.1.180, 2.3.1.41 | 880633_._7_._peg_._135 and 880633_._7_._peg_._139 | -
rxn05343_c: Octanoyl-[acyl-carrier protein]:malonyl-[acyl-carrier-protein] C-acyltransferase (decarboxylating) | Octanoyl-ACP + Malonyl-acyl-carrierprotein- => CO2 + 3-oxodecanoyl-acp + ACP | cytosol | 2.3.1.179, 2.3.1.180, 2.3.1.41 | 880633_._7_._peg_._135 and 880633_._7_._peg_._139 | -
rxn05327_c: Decanoyl-[acyl-carrier protein]:malonyl-CoA C-acyltransferase(decarboxylating, oxoacyl- and enoyl-reducing) | NADH + 2 H+ + (2E)-Decenoyl-[acp] => NAD + Decanoyl-ACP | cytosol | 1.3.1.9, 2.3.1.86 | 880633_._7_._peg_._1056 or 880633_._7_._peg_._145 | -
rxn05322_c: Butyryl-[acyl-carrier protein]:malonyl-CoA C-acyltransferase(decarboxylating, oxoacyl- and enoyl-reducing) | NADH + 2 H+ + But-2-enoyl-[acyl-carrier protein] => NAD + Butyryl-ACP | cytosol | 1.3.1.9, 2.3.1.86 | 880633_._7_._peg_._1056 or 880633_._7_._peg_._145 | -
rxn07579_c: rxn07579 | NADH + H+ + (2E)-Octadecenoyl-[acp] <=> NAD + Stearoyl-[acyl-carrier protein] | cytosol | 1.3.1.-, 1.3.1.9 | 880633_._7_._peg_._1056 or 880633_._7_._peg_._145 | -
rxn05325_c: Octanoyl-[acyl-carrier protein]:malonyl-CoA C-acyltransferase(decarboxylating, oxoacyl- and enoyl-reducing) | NADH + H+ + (2E)-Octenoyl-[acp] => NAD + Octanoyl-ACP | cytosol | 1.3.1.9, 2.3.1.86 | 880633_._7_._peg_._1056 or 880633_._7_._peg_._145 | -
rxn05328_c: Hexadecanoyl-[acyl-carrier protein]:malonyl-CoA C-acyltransferase(decarboxylating, oxoacyl- and enoyl-reducing) | NADH + H+ + (2E)-Hexadecenoyl-[acp] => NAD + hexadecanoyl-acp | cytosol | 1.3.1.9, 2.3.1.86 | 880633_._7_._peg_._1056 or 880633_._7_._peg_._145 | -
rxn05323_c: Tetradecanoyl-[acyl-carrier protein]:malonyl-CoA C-acyltransferase(decarboxylating, oxoacyl- and enoyl-reducing) | NADH + 2 H+ + (2E)-Tetradecenoyl-[acp] => NAD + Myristoyl-ACP | cytosol | 1.3.1.9, 2.3.1.86 | 880633_._7_._peg_._1056 or 880633_._7_._peg_._145 | -
rxn05326_c: Hexanoyl-[acyl-carrier protein]:malonyl-CoA C-acyltransferase(decarboxylating, oxoacyl- and enoyl-reducing) | NADH + H+ + (2E)-Hexenoyl-[acp] => NAD + Hexanoyl-ACP | cytosol | 1.3.1.9, 2.3.1.86 | 880633_._7_._peg_._1056 or 880633_._7_._peg_._145 | -

Genes: 880633_._7_._peg_._135, 880633_._7_._peg_._139, 880633_._7_._peg_._1056, 880633_._7_._peg_._145, 880633_._7_._peg_._137